One subsystem of BiGGr 364106_46, a genome-scale metabolic model of Escherichia coli UTI89 (genome 364106.46): 145 reactions and 131 genes.
The model file names no subsystems; reactions are grouped by the subsystem or pathway that their identifiers have in BiGG, VMH, KEGG or MetaCyc, so a group may be only a fragment of its pathway.

- D-ribulose 5-phosphate(2-) → (2S)-2-hydroxy-3-oxobutyl phosphate(2-) + formate + hydron in the cytosol. 3,4-Dihydroxy-2-butanone-4-phosphate synthase (EC 4.1.99.12), encoded by MBPPAJAK_03239. Rhea 18457.
- 5-amino-6-(5-phospho-D-ribosylamino)uracil(2-) + hydron + NADPH(4-) → 5-amino-6-(5-phosphoribitylamino)uracil(2-) + NADP(3-) in the cytosol. 5-amino-6-(5-phosphoribosylamino)uracil reductase (EC 1.1.1.193), encoded by MBPPAJAK_00399. Rhea 17845.
- 5-amino-6-(5-phosphoribitylamino)uracil(2-) + water → 5-amino-6-(D-ribitylamino)uracil + hydrogenphosphate in the cytosol. pyrimidine phosphatase (EC 3.1.3.-, 3.1.3.104), encoded by MBPPAJAK_00780 or MBPPAJAK_04048. Rhea 25197.
- glutathione disulfide(2-) + hydron + NADPH(4-) ⇌ 2 glutathionate(1-) + NADP(3-) in the cytosol. glutathione oxidoreductase (EC 1.8.1.7), encoded by MBPPAJAK_03727. Rhea 11740.
- formaldehyde + glutathionate(1-) ⇌ S-(hydroxymethyl)glutathione(1-) in the cytosol. formaldehyde glutathione ligase (spontaneous) (EC 4.4.1.22), spontaneous (no gene). Rhea 22488.
- S-(hydroxymethyl)glutathione(1-) + NAD(1-) ⇌ S-formylglutathionate(1-) + hydron + NADH(2-) in the cytosol. formaldehyde dehydrogenase (EC 1.1.1, 1.1.1.284), encoded by MBPPAJAK_00349. Rhea 19985.
- S-formylglutathionate(1-) + water → formate + glutathionate(1-) + hydron in the cytosol. S-Formylglutathione hydralase (EC 3.1.2.12), encoded by MBPPAJAK_02248 or MBPPAJAK_00348. Rhea 14961.
- coproporphyrinogen III(4-) + 2 hydron + dioxygen → 2 carbon dioxide + 2 water + protoporphyrinogen(2-) in the cytosol. coproporphyrinogen oxidase (O2 required) (EC 1.3.3.3), encoded by MBPPAJAK_02568. Rhea 18257.
- 1.5 dioxygen + protoporphyrinogen(2-) → 3 water + protoporphyrinate in the cytosol. protoporphyrinogen oxidase (aerobic) (EC 1.3.3.4), encoded by MBPPAJAK_04106.
- iron(2+) + protoporphyrinate → 2 hydron + ferroheme b(2-) in the cytosol. Ferrochelatase (EC 4.99.1.1), encoded by MBPPAJAK_00459 or MBPPAJAK_02563 or MBPPAJAK_00997. Rhea 22584.
- 4 hydron + uroporphyrinogen III(8-) → 4 carbon dioxide + coproporphyrinogen III(4-) in the cytosol. uroporphyrinogen decarboxylase (uroporphyrinogen III) (EC 4.1.1.37), encoded by MBPPAJAK_03539. Rhea 19865.
- 2 (S)-S-adenosyl-L-methionine + coproporphyrinogen III(4-) → 2 carbon dioxide + 2 5'-deoxyadenosine + 2 L-methionine + protoporphyrinogen(2-) in the cytosol. Oxygen Independent coproporphyrinogen-III oxidase (EC 1.3.98.3, 1.3.99.22), encoded by MBPPAJAK_03736.
- 5'-deoxyadenosine + water → 5-deoxy-D-ribose + adenine in the cytosol. 5'-deoxyadenosine nuclosidase, encoded by MBPPAJAK_00159.
- 3 fumarate(2-) + protoporphyrinogen(2-) → protoporphyrinate + 3 succinate(2-) in the cytosol. protoporphyrinogen oxidase (anaerobic) (EC 1.3.3.4), encoded by MBPPAJAK_04106.
- 4-amino-2-methyl-5-diphosphonatooxymethylpyrimidine(3-) + 4-methyl-5-(2-phosphonatooxyethyl)thiazole(2-) + hydron → diphosphate(3-) + thiamine(1+) monophosphate(2-) in the cytosol. thiamine-phosphate diphosphorylase (EC 2.5.1.3), encoded by MBPPAJAK_03543. Rhea 22328.
- ATP(4-) + hydron + L-serine ⇌ diphosphate(3-) + L-seryl-AMP in the cytosol. (L-seryl)adenylate synthase, encoded by MBPPAJAK_00540. Rhea 28570.
- 3 2,3-dihydroxybenzoyl 5'-adenylate(1-) + 3 L-seryl-AMP → 6 adenosine 5'-monophosphate(2-) + enterobactin + 9 hydron in the cytosol. enterochelin synthase, encoded by MBPPAJAK_00536. Rhea 28566.
- N-[(R)-4-phosphonatopantothenoyl]-L-cysteinate(3-) + hydron → carbon dioxide + D-pantetheine 4'-phosphate(2-) in the cytosol. phosphopantothenoylcysteine decarboxylase (EC 4.1.1.36), encoded by MBPPAJAK_03872. Rhea 16793.
- ATP(4-) + hydron + D-pantetheine 4'-phosphate(2-) → 3'-dephospho-CoA(2-) + diphosphate(3-) in the cytosol. pantetheine-phosphate adenylyltransferase (EC 2.7.7.3), encoded by MBPPAJAK_03867. Rhea 19801.
- ATP(4-) + 3'-dephospho-CoA(2-) → ADP(3-) + coenzyme A(4-) + hydron in the cytosol. dephospho-CoA kinase (EC 2.7.1.24), encoded by MBPPAJAK_00100. Rhea 18245.
- ADP(3-) + hydron + thiamine(1+) diphosphate(3-) → adenosine thiamine triphosphate(2-) + hydrogenphosphate in the cytosol. ThDP adenylyl transferase (EC 2.7.7), no gene assigned. Rhea 35243.
- ATP(4-) + coenzyme A(4-) + 2-succinatobenzoate → adenosine 5'-monophosphate(2-) + diphosphate(3-) + 4-(2-carboxyphenyl)-4-oxobutanoyl-CoA(5-) in the cytosol. o-succinylbenzoate-CoA ligase (EC 6.2.1.26), encoded by MBPPAJAK_02354. Rhea 17009.
- hydron + 4-(2-carboxyphenyl)-4-oxobutanoyl-CoA(5-) → 1,4-dihydroxy-2-naphthoyl-CoA(4-) + water in the cytosol. 1,4-dihydroxy-2-napthoyl-CoA synthase, encoded by MBPPAJAK_02356. Rhea 26562.
- 1,4-dihydroxy-2-naphthoyl-CoA(4-) + water → coenzyme A(4-) + 1,4-dihydroxy-2-naphthoate + hydron in the cytosol. 1,4-dihydroxy-2-napthoyl-CoA thioesterase, encoded by MBPPAJAK_01731. Rhea 26309.
- 1,4-dihydroxy-2-naphthoate + hydron + all-trans-octaprenyl diphosphate(3-) → 2-demethylmenaquinol-8 + carbon dioxide + diphosphate(3-) in the cytosol. 1,4-dihydroxy-2-naphthoate octaprenyltransferase (EC 2.5.1.74), encoded by MBPPAJAK_04185. Rhea 30099.
- 2-demethylmenaquinol-8 + (S)-S-adenosyl-L-methionine → S-adenosyl-L-homocysteine zwitterion + hydron + menaquinol-8 in the cytosol. S-adenosylmethione:2-demthylmenaquinole methyltransferase (menaquinone 8) (EC 2.1.1.163), encoded by MBPPAJAK_04091.
- ATP(4-) + hydron + NMN(-) → NAD(1-) + diphosphate(3-) in the cytosol. nicotinamide-nucleotide adenylyltransferase (EC 2.7.7.1, 2.7.7.18), encoded by MBPPAJAK_04797 or MBPPAJAK_00591. Rhea 21360.
- ATP(4-) + NAD(1-) → ADP(3-) + hydron + NADP(3-) in the cytosol. NAD kinase (EC 2.7.1.23), encoded by MBPPAJAK_02729. Rhea 18629.
- 2,3-dihydroxy-2,3-dihydrobenzoate + NAD(1-) ⇌ 2,3-dihydroxybenzoate + hydron + NADH(2-) in the cytosol. 2,3-dihydro-2,3-dihydroxybenzoate dehydrogenase (EC 1.3.1.28), encoded by MBPPAJAK_00550.
- 2,3-dihydroxybenzoate + ATP(4-) + hydron → 2,3-dihydroxybenzoyl 5'-adenylate(1-) + diphosphate(3-) in the cytosol. 2,3-dihydroxybenzoate adenylate synthase (EC 2.7.7.58), encoded by MBPPAJAK_00548. Rhea 20229.
- glyceraldehyde 3-phosphate(2-) + hydron + pyruvate → carbon dioxide + 1-deoxy-D-xylulose 5-phosphate(2-) in the cytosol. 1-deoxy-D-xylulose 5-phosphate synthase (EC 2.2.1.7), encoded by MBPPAJAK_00405.
- 1-deoxy-D-xylulose 5-phosphate(2-) + hydron + NADPH(4-) → 2-C-methyl-D-erythritol 4-phosphate(2-) + NADP(3-) in the cytosol. 1-deoxy-D-xylulose reductoisomerase (EC 1.1.1.267), encoded by MBPPAJAK_00171. Rhea 13717.
- 2-C-methyl-D-erythritol 4-phosphate(2-) + CTP(4-) + hydron → 4-CDP-2-C-methyl-D-erythritol(2-) + diphosphate(3-) in the cytosol. 2-C-methyl-D-erythritol 4-phosphate cytidylyltransferase (EC 2.7.7.60), encoded by MBPPAJAK_02894. Rhea 13429.
- 4-CDP-2-C-methyl-D-erythritol(2-) + ATP(4-) → 4-CDP-2-C-methyl-D-erythritol 2-phosphate(4-) + ADP(3-) + hydron in the cytosol. 4-(cytidine 5'-diphospho)-2-C-methyl-D-erythritol kinase (EC 2.7.1.148), encoded by MBPPAJAK_01285. Rhea 18437.
- 4-CDP-2-C-methyl-D-erythritol 2-phosphate(4-) → 2-C-methyl-D-erythritol 2,4-cyclic diphosphate(2-) + cytidine 5'-monophosphate(2-) in the cytosol. 2-C-methyl-D-erythritol 2,4-cyclodiphosphate synthase (EC 4.6.1.12), encoded by MBPPAJAK_02893. Rhea 23864.
- 2 hydron + 5-O-phosphonato-alpha-D-ribofuranosyl diphosphate(5-) + quinolinate(2-) → carbon dioxide + nicotinate D-ribonucleotide(2-) + diphosphate(3-) in the cytosol. nicotinate-nucleotide diphosphorylase (carboxylating) (EC 2.4.2.19), encoded by MBPPAJAK_00105. Rhea 12733.
- 5,6-dimethylbenzimidazole + nicotinate D-ribonucleotide(2-) → alpha-ribazole 5'-phosphate(2-) + hydron + nicotinate in the cytosol. Nicotinate-nucleotide dimethylbenzimidazole phosphoribosyltransferase (EC 2.4.2.21), encoded by MBPPAJAK_02056. Rhea 11196.
- alpha-ribazole 5'-phosphate(2-) + water → hydrogenphosphate + alpha-ribazole in the cytosol. alpha-ribazole 5-phosphate phosphatase (EC 3.1.3.73), encoded by MBPPAJAK_00590. Rhea 24456.
- adenosylcobinamide guanosyl diphosphate(1-) + alpha-ribazole → cobamamide + guanosine 5'-monophosphate(2-) + hydron in the cytosol. Adenosylcobalamin 5'-phosphate synthase (EC 2.7.8.26), encoded by MBPPAJAK_02057. Rhea 16049.
- ATP(4-) + cob(I)alamin(1-) + hydron ⇌ cobamamide + triphosphate(4-) in the cytosol. cob(I)alamin adenosyltransferase (EC 2.5.1.17), encoded by MBPPAJAK_01407.
- ATP(4-) + cobinamide + hydron ⇌ adenosylcobinamide + triphosphate(4-) in the cytosol. Cobinamide adenyltransferase (EC 2.5.1.17), encoded by MBPPAJAK_01407.
- adenosylcobinamide + ATP(4-) → adenosylcobinamide phosphate(1-) + ADP(3-) + hydron in the cytosol. Adenosyl cobinamide kinase (EC 2.7.1.156), encoded by MBPPAJAK_02058. Rhea 15769.
- adenosylcobinamide phosphate(1-) + GTP(4-) + hydron → adenosylcobinamide guanosyl diphosphate(1-) + diphosphate(3-) in the cytosol. Adenosyl cobinamide phosphate guanyltransferase (EC 2.7.7.62), encoded by MBPPAJAK_02058. Rhea 22712.
- 4-hydroxy-3-octaprenylbenzoate + hydron → 2-octaprenylphenol + carbon dioxide in the cytosol. Octaprenyl-hydroxybenzoate decarboxylase (EC 4.1.1.98), encoded by MBPPAJAK_02402. Rhea 27778.
- 2-octaprenylphenol + 2 ATP(4-) + 3 water + NAD(1-) → 3-(all-trans-octaprenyl)benzene-1,2-diol + 2 ADP(3-) + 3 hydron + NADH(2-) + 2 hydrogenphosphate in the cytosol. 2-Octaprenylphenol hydroxylase (anaerobic), no gene assigned.
- 3-(all-trans-octaprenyl)benzene-1,2-diol + (S)-S-adenosyl-L-methionine → 2-methoxy-6-(all-trans-octaprenyl)phenol + S-adenosyl-L-homocysteine zwitterion + hydron in the cytosol. 2-octaprenyl-6-hydroxyphenol methylase (EC 2.1.1.222), encoded by MBPPAJAK_02325.
- 2-methoxy-6-(all-trans-octaprenyl)phenol + hydron + NADPH(4-) + dioxygen → 6-methoxy-2-octaprenylhydroquinone + water + NADP(3-) in the cytosol. 2-octaprenyl-6-methoxyphenol hydroxylase (NADPH), encoded by MBPPAJAK_03059. Rhea 29407.
- 6-methoxy-2-octaprenylhydroquinone + (S)-S-adenosyl-L-methionine → 5-methoxy-2-methyl-3-octaprenylhydroquinone + S-adenosyl-L-homocysteine zwitterion + hydron in the cytosol. 2-Octaprenyl-6-methoxy-benzoquinol methylase (EC 2.1.1.201), encoded by MBPPAJAK_04091.
- 5-methoxy-2-methyl-3-octaprenylhydroquinone + 2 ATP(4-) + 3 water + NAD(1-) → 3-demethylubiquinol-8 + 2 ADP(3-) + 3 hydron + NADH(2-) + 2 hydrogenphosphate in the cytosol. 2-Octaprenyl-3-methyl-6-methoxy-1,4-benzoquinol hydroxylase (anaerobic), no gene assigned.
- 3-demethylubiquinol-8 + (S)-S-adenosyl-L-methionine → S-adenosyl-L-homocysteine zwitterion + hydron + ubiquinol-8 in the cytosol. 3-Dimethylubiquinonol 3-methyltransferase (EC 2.1.1.64), encoded by MBPPAJAK_02325.
- (2E)-4-hydroxy-3-methylbut-2-enyl diphosphate(3-) + hydron + NADH(2-) → prenyl diphosphate(3-) + water + NAD(1-) in the cytosol. 1-hydroxy-2-methyl-2-(E)-butenyl 4-diphosphate reductase (dmpp) (EC 1.17.1.2), encoded by MBPPAJAK_00025.
- prenyl diphosphate(3-) + isopentenyl diphosphate(3-) → geranyl diphosphate(3-) + diphosphate(3-) in the cytosol. dimethylallyltranstransferase (EC 2.5.1.1), encoded by MBPPAJAK_00406. Rhea 22408.
- geranyl diphosphate(3-) + isopentenyl diphosphate(3-) → 2-trans,6-trans-farnesyl diphosphate(3-) + diphosphate(3-) in the cytosol. geranyltranstransferase (EC 2.5.1.10), encoded by MBPPAJAK_00406. Rhea 19361.
- 2-trans,6-trans-farnesyl diphosphate(3-) + 8 isopentenyl diphosphate(3-) → 8 diphosphate(3-) + ditrans,polycis-undecaprenyl diphosphate(3-) in the cytosol. Undecaprenyl diphosphate synthase (EC 2.5.1, 2.5.1.31, 2.5.1.), encoded by MBPPAJAK_00172. Rhea 27551.
- 2-trans,6-trans-farnesyl diphosphate(3-) + 5 isopentenyl diphosphate(3-) → all-trans-octaprenyl diphosphate(3-) + 5 diphosphate(3-) in the cytosol. Octaprenyl pyrophosphate synthase (EC 2.5.1.90), encoded by MBPPAJAK_03365. Rhea 27798.
- 4-hydroxybenzoate + all-trans-octaprenyl diphosphate(3-) → 4-hydroxy-3-octaprenylbenzoate + diphosphate(3-) in the cytosol. Hydroxybenzoate octaprenyltransferase (EC 2.5.1.39), encoded by MBPPAJAK_04271. Rhea 27782.
- isopentenyl diphosphate(3-) ⇌ prenyl diphosphate(3-) in the cytosol. isopentenyl-diphosphate D-isomerase (EC 5.3.3.2), encoded by MBPPAJAK_03042. Rhea 23284.
- water + NAD(1-) → ADP-D-ribose(2-) + hydron + nicotinamide in the cytosol. NAD nucleosidase (EC 3.2.2.5, 3.2.2.6, 3.5.1.-), no gene assigned. Rhea 16301.
- (2E)-4-hydroxy-3-methylbut-2-enyl diphosphate(3-) + hydron + NADH(2-) → water + isopentenyl diphosphate(3-) + NAD(1-) in the cytosol. 1-hydroxy-2-methyl-2-(E)-butenyl 4-diphosphate reductase (ipdp) (EC 1.17.1.2), encoded by MBPPAJAK_00025.
- 1-deoxy-D-xylulose 5-phosphate(2-) + NAD(1-) + 4-(phosphonatooxy)-L-threonine(2-) → carbon dioxide + 2 water + hydron + NADH(2-) + pyridoxine 5'-phosphate(2-) + hydrogenphosphate in the cytosol. Pyridoxine 5'-phosphate synthase, encoded by MBPPAJAK_02675 and MBPPAJAK_00052.
- 2,5-diamino-6-(1-D-ribosylamino)pyrimidin-4(3H)-one 5'-phosphate(2-) + water + hydron → 5-amino-6-(5-phospho-D-ribosylamino)uracil(2-) + ammonium in the cytosol. diaminohydroxyphosphoribosylaminopryrimidine deaminase (25drapp) (EC 3.5.4.26), encoded by MBPPAJAK_00399.
- L-aspartate(1-) + hydron → beta-alanine + carbon dioxide in the cytosol. aspartate 1-decarboxylase (EC 4.1.1.11, 4.1.1.15), encoded by MBPPAJAK_00131. Rhea 19497.
- beta-alanine + ATP(4-) + (R)-pantoate → adenosine 5'-monophosphate(2-) + hydron + (R)-pantothenate + diphosphate(3-) in the cytosol. pantothenate synthase (EC 6.3.2.1), encoded by MBPPAJAK_00133. Rhea 10912.
- biotinate sulfoxide(1-) + hydron + NADPH(4-) → biotinate + water + NADP(3-) in the cytosol. Biotin sulfoxide reductase (EC 1.-.-.-), encoded by MBPPAJAK_03789. Rhea 30535.
- water + NADP(3-) → NAD(1-) + hydrogenphosphate in the cytosol. NADP phosphatase (EC 3.1.3.-, 3.1.3.1, 3.1.3.2), no gene assigned. Rhea 28050.
- D-erythrose 4-phosphate(2-) + water + NAD(1-) ⇌ 4-O-phosphonato-D-erythronate(3-) + 2 hydron + NADH(2-) in the cytosol. Erythrose 4-phosphate dehydrogenase (EC 1.2.1.72), encoded by MBPPAJAK_03075 or MBPPAJAK_01821 or MBPPAJAK_01502. Rhea 12056.
- 4-O-phosphonato-D-erythronate(3-) + NAD(1-) ⇌ hydron + NADH(2-) + (R)-3-hydroxy-2-oxo-4-(phosphonatoooxy)butanoate in the cytosol. Erythronate 4-phosphate (4per) dehydrogenase (EC 1.1.1.290), encoded by MBPPAJAK_02411. Rhea 18829.
- biotinate sulfoxide(1-) + hydron + NADH(2-) → biotinate + water + NAD(1-) in the cytosol. Biotin sulfoxide reductase, encoded by MBPPAJAK_03789. Rhea 30531.
- NAD(1-) + pyridoxine 5'-phosphate(2-) → hydron + NADH(2-) + pyridoxal 5'-phosphate(2-) in the cytosol. pyridoxine 5'-phosphate oxidase (anaerboic, no gene assigned.
- hydron + NADPH(4-) + riboflavin → NADP(3-) + 1,5-dihydroriboflavin in the cytosol. flavin reductase (EC 1.5.1.30, 1.5.1.41), encoded by MBPPAJAK_04100 or (MBPPAJAK_02904 and MBPPAJAK_02903). Rhea 19377.
- dihydrofolate(2-) + hydron + NADPH(4-) ⇌ NADP(3-) + (6S)-5,6,7,8-tetrahydrofolate(2-) in the cytosol. dihydrofolate reductase (EC 1.5.1.3), encoded by MBPPAJAK_01651 or MBPPAJAK_00046. Rhea 15009.
- 2-dehydropantoate + hydron + NADPH(4-) → NADP(3-) + (R)-pantoate in the cytosol. 2-dehydropantoate 2-reductase (EC 1.1.1.169), encoded by MBPPAJAK_00410 or MBPPAJAK_04008. Rhea 16233.
- hydron + NADH(2-) + riboflavin → NAD(1-) + 1,5-dihydroriboflavin in the cytosol. flavin reductase (NAD) (EC 1.5.1.36, 1.5.1.41), encoded by MBPPAJAK_04100. Rhea 31455.
- 3 hydron + 2 NADPH(4-) + 7-cyano-7-deazaguanine → 2 NADP(3-) + 7-ammoniomethyl-7-deazaguanine in the cytosol. 7-cyano-7-deazaguanine reductase (EC 1.7.1.13), encoded by MBPPAJAK_04423. Rhea 13409.
- 5,6,7,8-tetrahydropterin-6-carboxylate + hydron → 7-carboxylato-7-deazaguanine + ammonium in the cytosol. 7-deaza-7-carboxyguanine synthase (EC 4.3.99.3), no gene assigned. Rhea 27974.
- ATP(4-) + 7-carboxylato-7-deazaguanine + ammonium → ADP(3-) + water + hydron + hydrogenphosphate + 7-cyano-7-deazaguanine in the cytosol. 7-cyano-7-carbaguanine synthase (EC 6.3.4.20), encoded by MBPPAJAK_00429. Rhea 27982.
- 7,8-dihydromonapterin + hydron + NADPH(4-) → NADP(3-) + tetrahydromonapterin in the cytosol. Dihydromonapterin reductase, encoded by MBPPAJAK_01651.
- 2-oxoglutarate(2-) + hydron + isochorismate(2-) → (1R,2S,5S,6S)-2-(3-carboxylatopropanoyl)-5-[(1-carboxylatovinyl)oxy]-6-hydroxycyclohex-3-ene-1-carboxylate + carbon dioxide in the cytosol. 2-succinyl-5-enolpyruvyl-6-hydroxy-3-cyclohexene-1-carboxylate synthase (EC 2.2.1.9), encoded by MBPPAJAK_02358. Rhea 25593.
- (1R,2S,5S,6S)-2-(3-carboxylatopropanoyl)-5-[(1-carboxylatovinyl)oxy]-6-hydroxycyclohex-3-ene-1-carboxylate → (1R,6R)-2-(3-carboxylatopropanoyl)-6-hydroxycyclohexa-2,4-diene-1-carboxylate + pyruvate in the cytosol. 2-succinyl-6-hydroxy-2,4-cyclohexadiene 1-carboxylate synthase (EC 4.2.99.20), encoded by MBPPAJAK_02357. Rhea 25597.
- (1R,6R)-2-(3-carboxylatopropanoyl)-6-hydroxycyclohexa-2,4-diene-1-carboxylate → water + 2-succinatobenzoate in the cytosol. O-succinylbenzoate-CoA synthase (EC 4.2.1.113), encoded by MBPPAJAK_02355. Rhea 10196.
- 5-methoxy-2-methyl-3-octaprenylhydroquinone + hydron + NADPH(4-) + dioxygen → 3-demethylubiquinol-8 + water + NADP(3-) in the cytosol. 2-Octaprenyl-3-methyl-6-methoxy-1,4-benzoquinol hydroxylase (NADPHl), encoded by MBPPAJAK_00607.
- 2-octaprenylphenol + hydron + NADPH(4-) + dioxygen → 3-(all-trans-octaprenyl)benzene-1,2-diol + water + NADP(3-) in the cytosol. 2-Octaprenylphenol hydroxylase (NADPH), encoded by MBPPAJAK_03058. Rhea 27790.
- L-alanine + pyridoxal 5'-phosphate(2-) → pyridoxamine 5'-phosphate(1-) + pyruvate in the cytosol. alanine transaminase, encoded by MBPPAJAK_00806 or MBPPAJAK_02662. Rhea 30023.
- water + dioxygen + pyridoxamine 5'-phosphate(1-) → hydrogen peroxide + ammonium + pyridoxal 5'-phosphate(2-) in the cytosol. pyridoxamine 5'-phosphate oxidase (EC 1.4.3.5), encoded by MBPPAJAK_01683. Rhea 15817.
- D-alanine + pyridoxal 5'-phosphate(2-) → pyridoxamine 5'-phosphate(1-) + pyruvate in the cytosol. D-alanine transaminase, encoded by MBPPAJAK_02662 or MBPPAJAK_00806. Rhea 28562.
- water + pyridoxamine 5'-phosphate(1-) → hydrogenphosphate + pyridoxaminium(1+) in the cytosol. hypothetical enyme (EC 3.1.3.74), no gene assigned. Rhea 25135.
- water + pyridoxal 5'-phosphate(2-) → hydrogenphosphate + pyridoxal in the cytosol. Pyridoxal 5-phosphate phosphatase (EC 3.1.3.74), encoded by MBPPAJAK_00431 or MBPPAJAK_04062 or MBPPAJAK_00704 or MBPPAJAK_00616. Rhea 20533.
- L-glutamate(1-) + (R)-3-hydroxy-2-oxo-4-(phosphonatoooxy)butanoate ⇌ 2-oxoglutarate(2-) + 4-(phosphonatooxy)-L-threonine(2-) in the cytosol. O-Phospho-4-hydroxy-L-threonine:2-oxoglutarate aminotransferase (EC 2.6.1.52), encoded by MBPPAJAK_00901. Rhea 16573.
- ATP(4-) + (R)-pantothenate → (R)-4'-phosphonatopantothenate(3-) + ADP(3-) + hydron in the cytosol. pantothenate kinase (EC 2.7.1.33), encoded by MBPPAJAK_03521. Rhea 16373.
- water + pyridoxine 5'-phosphate(2-) → hydrogenphosphate + pyridoxine in the cytosol. Pyridoxine 5-phosphate phosphatase (EC 3.1.3.74), encoded by MBPPAJAK_00704. Rhea 25112.
- ATP(4-) + pyridoxine → ADP(3-) + hydron + pyridoxine 5'-phosphate(2-) in the cytosol. pyridoxine kinase (EC 2.7.1.35), encoded by MBPPAJAK_02553. Rhea 25108.
- dioxygen + pyridoxine 5'-phosphate(2-) → hydrogen peroxide + pyridoxal 5'-phosphate(2-) in the cytosol. pyridoxine 5'-phosphate oxidase (EC 1.4.3.5), encoded by MBPPAJAK_01683. Rhea 15149.
- water + nicotinamide → nicotinate + ammonium in the cytosol. nicotinamidase (EC 3.5.1.19), encoded by MBPPAJAK_01810. Rhea 14545.
- ATP(4-) + water + nicotinate + 5-O-phosphonato-alpha-D-ribofuranosyl diphosphate(5-) → ADP(3-) + nicotinate D-ribonucleotide(2-) + hydrogenphosphate + diphosphate(3-) in the cytosol. nicotinic acid mononucleotide pyrophosphorylase (EC 6.3.4.21), encoded by MBPPAJAK_00925. Rhea 36163.
- ATP(4-) + L-cysteine zwitterion + 1-deoxy-D-xylulose 5-phosphate(2-) + L-tyrosine → p-hydroxybenzyl alcohol + 4-methyl-5-(2-phosphonatooxyethyl)thiazole(2-) + L-alanine + adenosine 5'-monophosphate(2-) + carbon dioxide + water + hydron + diphosphate(3-) in the cytosol. thiazole phosphate synthesis, encoded by MBPPAJAK_03292.
- ATP(4-) + 3'-dephospho-CoA(2-) → 2'-(5-triphosphoribosyl)-3'-dephospho-CoA(6-) + adenine in the cytosol. triphosphoribosyl-dephospho-CoA synthase (EC 2.4.2.52), encoded by MBPPAJAK_00567. Rhea 15117.
- ATP(4-) + thiamine(1+) monophosphate(2-) → ADP(3-) + thiamine(1+) diphosphate(3-) in the cytosol. thiamine-phosphate kinase (EC 2.7.4.16), encoded by MBPPAJAK_00402. Rhea 15913.
- water + thiamine(1+) diphosphate(3-) → hydron + hydrogenphosphate + thiamine(1+) monophosphate(2-) in the cytosol. thiamin pyrophosphatase (EC 3.6.1, 3.6.1.-, 3.6.1.15), encoded by MBPPAJAK_01167. Rhea 27998.
- 2 6,7-dimethyl-8-(1-D-ribityl)lumazine → 5-amino-6-(D-ribitylamino)uracil + riboflavin in the cytosol. riboflavin synthase (EC 2.5.1.9), encoded by MBPPAJAK_01707. Rhea 20772.
- 4-amino-5-hydroxymethyl-2-methylpyrimidine + ATP(4-) → 4-amino-2-methyl-5-phosphonatooxymethylpyrimidine(2-) + ADP(3-) + hydron in the cytosol. hydroxymethylpyrimidine kinase (ATP) (EC 2.7.1.49), encoded by MBPPAJAK_02196 or MBPPAJAK_02553. Rhea 23096.
- 4-amino-2-methyl-5-phosphonatooxymethylpyrimidine(2-) + ATP(4-) → 4-amino-2-methyl-5-diphosphonatooxymethylpyrimidine(3-) + ADP(3-) in the cytosol. phosphomethylpyrimidine kinase (EC 2.7.4.7), encoded by MBPPAJAK_02196. Rhea 19893.
- 4-amino-2-methyl-5-diphosphonatooxymethylpyrimidine(3-) + water → 4-amino-2-methyl-5-phosphonatooxymethylpyrimidine(2-) + hydron + hydrogenphosphate in the cytosol. 2-Methyl-4-amino-5-hydroxymethylpyrimidine diphosphatase, encoded by MBPPAJAK_00431 or MBPPAJAK_01167. Rhea 27914.
- chorismate(2-) ⇌ isochorismate(2-) in the cytosol. isochorismate synthase (EC 5.4.4.2), encoded by MBPPAJAK_02359. Rhea 18985.
- water + isochorismate(2-) → 2,3-dihydroxy-2,3-dihydrobenzoate + pyruvate in the cytosol. isochorismatase (EC 3.3.2.1), encoded by MBPPAJAK_00549.
- (S)-4-amino-5-oxopentanoic acid ⇌ 5-aminolevulinic acid in the cytosol. glutamate-1-semialdehyde aminotransferase (EC 5.4.3.8), encoded by MBPPAJAK_00154. Rhea 14265.
- 2 5-aminolevulinic acid → 2 water + hydron + porphobilinogen(1-) in the cytosol. porphobilinogen synthase (EC 4.2.1.24), encoded by MBPPAJAK_00359. Rhea 24064.
- water + 4 porphobilinogen(1-) → preuroporphyrinogen(8-) + 4 ammonium in the cytosol. hydroxymethylbilane synthase (EC 2.5.1.61, 4.3.1.8), encoded by MBPPAJAK_04037. Rhea 13185.
- preuroporphyrinogen(8-) → water + uroporphyrinogen III(8-) in the cytosol. uroporphyrinogen-III synthase (EC 4.2.1.75), encoded by MBPPAJAK_04036. Rhea 18965.
- 2 (S)-S-adenosyl-L-methionine + uroporphyrinogen III(8-) → 2 S-adenosyl-L-homocysteine zwitterion + precorrin-2(7-) + hydron in the cytosol. uroporphyrinogen methyltransferase (EC 2.1.1.107), encoded by MBPPAJAK_03586.
- chorismate(2-) + L-glutamine → 4-amino-4-deoxychorismate(1-) + L-glutamate(1-) in the cytosol. 4-amino-4-deoxychorismate synthase (EC 2.6.1.85), encoded by MBPPAJAK_01848 and MBPPAJAK_03578. Rhea 11672.
- 4-amino-4-deoxychorismate(1-) → 4-aminobenzoate + hydron + pyruvate in the cytosol. 4-aminobenzoate synthase (EC 4.1.3.38), encoded by MBPPAJAK_01129 or MBPPAJAK_04270. Rhea 16201.
- 4-aminobenzoate + (2-amino-4-hydroxy-7,8-dihydropteridin-6-yl)methyl diphosphate(3-) → 7,8-dihydropteroate + diphosphate(3-) in the cytosol. dihydropteroate synthase (EC 2.5.1.15), encoded by MBPPAJAK_03355.
- ATP(4-) + 7,8-dihydropteroate + L-glutamate(1-) → ADP(3-) + dihydrofolate(2-) + hydron + hydrogenphosphate in the cytosol. dihydrofolate synthase (EC 6.3.2.12, 6.3.2.17), encoded by MBPPAJAK_02406. Rhea 23584.
- N-(4-aminobenzoyl)-L-glutamate + water ⇌ 4-aminobenzoate + L-glutamate(1-) in the cytosol. p-aminobenzoyl-glutamate hydrolase, encoded by GAP. Rhea 35495.
- ATP(4-) + L-cysteine zwitterion + L-glutamate(1-) → ADP(3-) + L-gamma-glutamyl-L-cysteinate(1-) + hydron + hydrogenphosphate in the cytosol. gamma-glutamylcysteine synthetase (EC 6.3.2.2), encoded by MBPPAJAK_02830. Rhea 13285.
- ATP(4-) + L-gamma-glutamyl-L-cysteinate(1-) + glycine → ADP(3-) + glutathionate(1-) + hydron + hydrogenphosphate in the cytosol. glutathione synthetase (EC 6.3.2.3), encoded by MBPPAJAK_03099. Rhea 13557.
- water + NMN(-) → ammonium + nicotinate D-ribonucleotide(2-) in the cytosol. nicotinamide-nucleotide amidase (EC 3.5.1.42), encoded by MBPPAJAK_02841. Rhea 12400.
- ATP(4-) + deamido-NAD(2-) + ammonium → adenosine 5'-monophosphate(2-) + hydron + NAD(1-) + diphosphate(3-) in the cytosol. NAD synthase (nh3) (EC 6.3.1.5, 6.3.5.1), encoded by MBPPAJAK_01783. Rhea 21188.
- ATP(4-) + 1-deoxy-D-xylulose → ADP(3-) + 1-deoxy-D-xylulose 5-phosphate(2-) + hydron in the cytosol. 1-Deoxy-D-xylulose kinase (EC 2.7.1), encoded by MBPPAJAK_03802. Rhea 27990.
- 3-methyl-2-oxobutanoate + water + (6R)-5,10-methylenetetrahydrofolate(2-) → 2-dehydropantoate + (6S)-5,6,7,8-tetrahydrofolate(2-) in the cytosol. 3-methyl-2-oxobutanoate hydroxymethyltransferase (EC 2.1.2.11), encoded by MBPPAJAK_00134. Rhea 11824.
- ATP(4-) + thiamine(1+) → ADP(3-) + hydron + thiamine(1+) monophosphate(2-) in the cytosol. thiamine kinase (EC 2.7.1.89), encoded by MBPPAJAK_01139. Rhea 12012.
- chorismate(2-) → 4-hydroxybenzoate + pyruvate in the cytosol. Chorismate pyruvate lyase (EC 4.1.3.40), encoded by MBPPAJAK_04270 or MBPPAJAK_01129. Rhea 16505.
- L-aspartate(1-) + ubiquinone-8 → hydron + iminoaspartate + ubiquinol-8 in the cytosol. L-aspartate oxidase, encoded by MBPPAJAK_02685. Rhea 28683.
- glycerone phosphate(2-) + iminoaspartate → 2 water + hydrogenphosphate + quinolinate(2-) in the cytosol. quinolinate synthase (EC 2.5.1.72), encoded by MBPPAJAK_00688. Rhea 25888.
- L-aspartate(1-) + fumarate(2-) → hydron + iminoaspartate + succinate(2-) in the cytosol. L-aspartate oxidase (EC 1.5.99), encoded by MBPPAJAK_02685. Rhea 30043.
- L-aspartate(1-) + menaquinone-8 → hydron + iminoaspartate + menaquinol-8 in the cytosol. L-aspartate oxidase, encoded by MBPPAJAK_02685. Rhea 29191.
- L-aspartate(1-) + dioxygen → hydrogen peroxide + hydron + iminoaspartate in the cytosol. L-aspartate oxidase (EC 1.4.3.16), encoded by MBPPAJAK_02685. Rhea 25876.
- N-(2,3-dihydroxybenzoyl)-L-serinate + water → 2,3-dihydroxybenzoate + L-serine in the cytosol. 2,3-dihydroxybenzoylserine hydrolase, no gene assigned.
- water + NMN(-) → hydron + nicotinamide + D-ribofuranose 5-phosphate(2-) in the cytosol. NMN nucleosidase (EC 3.2.2.14), no gene assigned. Rhea 23140.
- (8S)-8-amino-7-oxononanoic acid zwitterion + (S)-S-adenosyl-L-methionine ⇌ S-adenosyl-4-methylthio-2-oxobutanoate + (7R,8S)-7,8-diammoniononanoate in the cytosol. adenosylmethionine-8-amino-7-oxononanoate transaminase (EC 2.6.1.62), encoded by MBPPAJAK_00712.
- ATP(4-) + carbon dioxide + (7R,8S)-7,8-diammoniononanoate → ADP(3-) + (4R,5S)-dethiobiotin(1-) + 3 hydron + hydrogenphosphate in the cytosol. dethiobiotin synthase (EC 6.3.3.3), encoded by MBPPAJAK_00716. Rhea 15805.
- glutathionate(1-) + water → L-cysteinylglycine zwitterion + L-glutamate(1-) in the periplasm. glutathione hydralase (periplasmic) (EC 3.4.19, 3.4.19.13), encoded by MBPPAJAK_03666. Rhea 28807.
- (S)-S-adenosyl-L-methionine + malonyl-CoA(5-) → S-adenosyl-L-homocysteine zwitterion + malonyl-CoA methyl ester(4-) in the cytosol. Malonyl-CoA methyltransferase, encoded by MBPPAJAK_00715.
- (S)-S-adenosyl-L-methionine + NADPH(4-) + L-tyrosine → p-cresol + 5'-deoxyadenosine + dehydroglycinate + hydron + L-methionine + NADP(3-) in the cytosol. tyrosine lyase (EC 4.1.99.19), encoded by MBPPAJAK_03546.
- (S)-S-adenosyl-L-methionine + prephenate(2-) → S-adenosyl-S-carboxymethyl-L-homocysteine dizwitterion + water + keto-phenylpyruvate in the cytosol. carboxy-S-adenosyl-L-methionine synthase, encoded by MBPPAJAK_01906.
- 4-hydroxy-L-threonine + ATP(4-) → ADP(3-) + hydron + 4-(phosphonatooxy)-L-threonine(2-) in the cytosol. 4-Hydroxy-L-threonine kinase (EC 2.7.1), encoded by MBPPAJAK_00002. Rhea 28787.
- GTP(4-) + 3 water → 2,5-diamino-6-(1-D-ribosylamino)pyrimidin-4(3H)-one 5'-phosphate(2-) + formate + 2 hydron + diphosphate(3-) in the cytosol. GTP cyclohydrolase II (25drapp) (EC 3.5.4.25), encoded by MBPPAJAK_01416.
- ATP(4-) + GTP(4-) → adenosine 5'-monophosphate(2-) + guanosine 3'-diphosphate 5'-triphosphate(7-) + hydron in the cytosol. GTP diphosphokinase (EC 2.7.6.5), encoded by MBPPAJAK_02926. Rhea 22088.
- guanosine 3'-diphosphate 5'-triphosphate(7-) + water → GTP(4-) + diphosphate(3-) in the cytosol. guanosine 3'-diphosphate 5'-triphosphate 3'-diphosphatase (EC 3.1.7.2), encoded by MBPPAJAK_03883. Rhea 33055.
- GTP(4-) + water → 7,8-dihydroneopterin 3'-triphosphate(4-) + formate + hydron in the cytosol. GTP cyclohydrolase I (EC 3.5.4.16), encoded by MBPPAJAK_02247. Rhea 17473.
- 7,8-dihydroneopterin 3'-triphosphate(4-) + water → 7,8-dihydroneopterin 3'-phosphate(2-) + hydron + diphosphate(3-) in the cytosol. Dihydroneopterin triphosphate pyrophosphatase (EC 3.6.1.67), encoded by MBPPAJAK_01901 or MBPPAJAK_00097. Rhea 25302.
- 7,8-dihydroneopterin 3'-triphosphate(4-) ⇌ 7,8-dihydromonapterin 3-triphosphate(4-) in the cytosol. dihydroneopterin triphosphate 2'-epimerase (EC 5.1.99.), encoded by MBPPAJAK_02394. Rhea 28346.
- 7,8-dihydroneopterin 3'-triphosphate(4-) + water → acetaldehyde + 5,6,7,8-tetrahydropterin-6-carboxylate + hydron + triphosphate(4-) in the cytosol. 6-carboxy-5,6,7,8-tetrahydropterin synthase (EC 4.1.2.50), encoded by MBPPAJAK_02905. Rhea 27966.
- water + guanosine 3',5'-bis(diphosphate)(6-) → GDP(3-) + diphosphate(3-) in the cytosol. guanosine-3',5'-bis(diphosphate) 3'-diphosphatase (EC 3.1.7.2), encoded by MBPPAJAK_03883. Rhea 14253.
- ATP(4-) + GDP(3-) → adenosine 5'-monophosphate(2-) + hydron + guanosine 3',5'-bis(diphosphate)(6-) in the cytosol. GDP diphosphokinase (EC 2.7.6.5), encoded by MBPPAJAK_02926 or MBPPAJAK_03883. Rhea 28098.

Genes: MBPPAJAK_00806, MBPPAJAK_02662, MBPPAJAK_00399, MBPPAJAK_03239, MBPPAJAK_01707, MBPPAJAK_00780, MBPPAJAK_04048, MBPPAJAK_02568, MBPPAJAK_03727, MBPPAJAK_00406, MBPPAJAK_04036, MBPPAJAK_03539, MBPPAJAK_00172, MBPPAJAK_03543, MBPPAJAK_03872, MBPPAJAK_02553, MBPPAJAK_01683, MBPPAJAK_00901, MBPPAJAK_04797, MBPPAJAK_00591, MBPPAJAK_02196, MBPPAJAK_02729, MBPPAJAK_02359, MBPPAJAK_02355, MBPPAJAK_00550, MBPPAJAK_00549, MBPPAJAK_00431, MBPPAJAK_04062, MBPPAJAK_00704, MBPPAJAK_00616, MBPPAJAK_00154, MBPPAJAK_00405, MBPPAJAK_01285, MBPPAJAK_02893, MBPPAJAK_00105, MBPPAJAK_02325, MBPPAJAK_03867, MBPPAJAK_00171, MBPPAJAK_01416, MBPPAJAK_02402, MBPPAJAK_01848, MBPPAJAK_03578, MBPPAJAK_01129, MBPPAJAK_04270, MBPPAJAK_00590, MBPPAJAK_02926, MBPPAJAK_00459, MBPPAJAK_02563, MBPPAJAK_00997, MBPPAJAK_04271, MBPPAJAK_03521, MBPPAJAK_03365, MBPPAJAK_00100, MBPPAJAK_00025, MBPPAJAK_02841, MBPPAJAK_01810, MBPPAJAK_00131, MBPPAJAK_00716, MBPPAJAK_02830, MBPPAJAK_01783, MBPPAJAK_02058, MBPPAJAK_02057, MBPPAJAK_00402, MBPPAJAK_03802, MBPPAJAK_02675, MBPPAJAK_00052, MBPPAJAK_00359, MBPPAJAK_00536, MBPPAJAK_00134, MBPPAJAK_01139, MBPPAJAK_00540, MBPPAJAK_03789, MBPPAJAK_02247, MBPPAJAK_02406, MBPPAJAK_02685, MBPPAJAK_03355, MBPPAJAK_00688, MBPPAJAK_01407, MBPPAJAK_01167, MBPPAJAK_04100, MBPPAJAK_02904, MBPPAJAK_02903, MBPPAJAK_03883, MBPPAJAK_01901, MBPPAJAK_00097, MBPPAJAK_00349, MBPPAJAK_02394, MBPPAJAK_04037, MBPPAJAK_02894, MBPPAJAK_00925, MBPPAJAK_01651, MBPPAJAK_00046, MBPPAJAK_02056, MBPPAJAK_03075, MBPPAJAK_01821, MBPPAJAK_01502, MBPPAJAK_00410, MBPPAJAK_04008, MBPPAJAK_00712, MBPPAJAK_03099, MBPPAJAK_03736, MBPPAJAK_04106, MBPPAJAK_02354, MBPPAJAK_00133, MBPPAJAK_03042, MBPPAJAK_03586, MBPPAJAK_00567, MBPPAJAK_00548, MBPPAJAK_04091, MBPPAJAK_02411, MBPPAJAK_00159, MBPPAJAK_02248, MBPPAJAK_00348, MBPPAJAK_04185, MBPPAJAK_03666, MBPPAJAK_00715, MBPPAJAK_00429, MBPPAJAK_04423, MBPPAJAK_02905, MBPPAJAK_02357, MBPPAJAK_03059, MBPPAJAK_02358, MBPPAJAK_02356, MBPPAJAK_01731, MBPPAJAK_03546, MBPPAJAK_01906, MBPPAJAK_00002, MBPPAJAK_00607, MBPPAJAK_03058, GAP, MBPPAJAK_03292

Subsystem: Cofactor and Prosthetic Group Biosynthesis